Porphyrin and chlorophyll metabolism in Limosilactobacillus reuteri
Subsystem of Lreu_final_refined (Lactobacillus_reuteri_MM41A_GEM), a genome-scale metabolic model of Limosilactobacillus reuteri. It holds 3 reactions and 4 genes.
The model file names no subsystems; reactions are grouped by the subsystem or pathway that their identifiers have in BiGG, VMH, KEGG or MetaCyc, so a group may be only a fragment of its pathway.

reaction | equation | compartment | EC | gene rule | PMID
R05218: Cob(II)yrinate a,c diamide <=> Cob(I)yrinate a,c diamide | 2 Cob(II)yrinate a,c diamide + NADH → 2 Cob(I)yrinate a,c diamide + H+ + NAD+ | cytosol | - | MBLCLPDI_01882 | -
R05220: Cob(I)yrinate a,c diamide <=>  Adenosyl cobyrinate a,c diamide | ATP + Cob(I)yrinate a,c diamide + H2O → Adenosyl cobyrinate diamide + Phosphate + Diphosphate | cytosol | - | MBLCLPDI_01893 or MBLCLPDI_01881 | -
R05225: Adenosyl cobyrinate a,c diamide  <=> Adenosyl cobyrinate hexaamide | Adenosyl cobyrinate diamide + 4 ATP + 4 L-Glutamine + 4 H2O → adenosyl-cobyric acid + 4 ADP + 4 L-Glutamate + 4 H+ + 4 Phosphate | cytosol | - | MBLCLPDI_01861 | -

Genes: MBLCLPDI_01882, MBLCLPDI_01893, MBLCLPDI_01881, MBLCLPDI_01861